Brucella_SEED_model (jotech/gapseq): Limonene and pinene degradation
Organism: an organism or community that the file does not name
3 reactions and 2 genes.
The model file names no subsystems; reactions are grouped by the subsystem or pathway that their identifiers have in BiGG, VMH, KEGG or MetaCyc, so a group may be only a fragment of its pathway.

1. trans-2-Methyl-5-isopropylhexa-2,5-dienal dehydrogenase, EC 1.2.1.-
   H2O + NAD + trans-2-Methyl-5-isopropylhexa-2,5-dienal <=> NADH + 2 H+ + trans-2-Methyl-5-isopropylhexa-2,5-dienoic acid  (cytosol_0)
   Genes: fig|6666666.289771.peg.4602

2. cis-2-Methyl-5-isopropylhexa-2,5-dienal dehydrogenase, EC 1.2.1.-
   H2O + NAD + cis-2-Methyl-5-isopropylhexa-2,5-dienal <=> NADH + 2 H+ + cis-2-Methyl-5-isopropylhexa-2,5-dienoic acid  (cytosol_0)
   Genes: fig|6666666.289771.peg.4602

3. 3-Isopropylbut-3-enoyl-CoA thioesterase, EC 3.1.2.-
   H2O + 3-Isopropylbut-3-enoyl-CoA <=> CoA + 2 H+ + 3-Isopropylbut-3-enoic acid  (cytosol_0)
   Genes: fig|6666666.289771.peg.150